CA (cumbof/muODE): FUCDEGRA-NP
Organism: an organism or community that the file does not name
4 reactions and 1 gene.

- NAD + 1,2-Ethanediol <-> H+ + NADH + Glycolaldehyde in the cytosol. 1,2-Ethanediol:NAD+ oxidoreductase (EC 1.1.1.77), encoded by AAVN02000005_1_105.
- NAD + 1,2-Propanediol <-> H+ + NADH + L-Lactaldehyde in the cytosol. Propane-1,2-diol:NAD+ oxidoreductase (EC 1.1.1.77), encoded by AAVN02000005_1_105.
- NAD + (2S)-propane-1,2-diol <-> H+ + NADH + L-Lactaldehyde in the cytosol. (S)-Propane-1,2-diol:NAD+ oxidoreductase (EC 1.1.1.77), encoded by AAVN02000005_1_105.
- NAD + (R)-1,2-Propanediol <-> H+ + NADH + D-Lactaldehyde in the cytosol. (R)-Propane-1,2-diol:NAD+ oxidoreductase (EC 1.1.1.77), encoded by AAVN02000005_1_105.